pyruvate fermentation to hexanol (engineered) in an organism or community that the file does not name
Subsystem of HS (PaulineGHG/aucomana), a genome-scale metabolic model of an organism or community that the file does not name. It holds 6 reactions and 10 genes.

1. pyruvate oxidoreductase (PYRUFLAVREDUCT-RXN)
   CoA + pyruvate + 2 an oxidized ferredoxin [iron-sulfur] cluster ⇌ CO2 + 2 a reduced ferredoxin [iron-sulfur] cluster + H+ + acetyl-CoA  (cytosol)
   Genes: EcHS_A1102

2. acetyl-CoA acetyltransferase (ACETYL-COA-ACETYLTRANSFER-RXN)
   2 acetyl-CoA ⇌ CoA + acetoacetyl-CoA  (cytosol)
   Genes: (EcHS_A4068) or (EcHS_A1484) or (EcHS_A2493) or (EcHS_A2991) or (EcHS_A2365)

3. fatty oxidation complex, alpha subunit FadJ (RXN-11662)
   (S)-3-hydroxybutanoyl-CoA + NAD+ ⇌ acetoacetyl-CoA + NADH + H+  (cytosol)
   Genes: (EcHS_A2492) or (EcHS_A4069) or (EcHS_A1482)

4. acetyl-CoA acetyltransferase (RXN-12565)
   butanoyl-CoA + acetyl-CoA ⇌ 3-oxohexanoyl-CoA + CoA  (cytosol)
   Genes: (EcHS_A2991) or (EcHS_A2365) or (EcHS_A2493) or (EcHS_A4068) or (EcHS_A1484)

5. fatty oxidation complex, alpha subunit FadJ (RXN-12570)
   NAD+ + (S)-3-hydroxyhexanoyl-CoA ⇌ 3-oxohexanoyl-CoA + NADH + H+  (cytosol)
   Genes: (EcHS_A2492) or (EcHS_A4069) or (EcHS_A1482)

6. (S)-3-hydroxybutanoyl-CoA dehydrogenase (RXN-11667)
   (S)-3-hydroxybutanoyl-CoA ⇌ H2O + crotonyl-CoA  (cytosol)
   Genes: (EcHS_A4452) or (EcHS_A2492)

Genes: EcHS_A4068, EcHS_A1484, EcHS_A2493, EcHS_A2991, EcHS_A2365, EcHS_A1102, EcHS_A2492, EcHS_A4069, EcHS_A1482, EcHS_A4452